Valine, leucine and isoleucine degradation in Corynebacterium ulcerans
Subsystem of 65058.66 (emmamglass/Bacterial_Pathogens_GENRE_Database), a genome-scale metabolic model of Corynebacterium ulcerans. It holds 14 reactions and 17 genes.
The model file names no subsystems; reactions are grouped by the subsystem or pathway that their identifiers have in BiGG, VMH, KEGG or MetaCyc, so a group may be only a fragment of its pathway.
The model names genes by KEGG entries, such as cun:Cul210932_0552. These are probably homologs, not this organism's own genes.

reaction | equation | compartment | EC | gene rule | PMID
Propionyl-Coa Carboxylase | Propionyl-CoA + ATP + H2CO3 => D-methylmalonyl-CoA + ADP + Phosphate + H+ | cytosol | 6.4.1.3 | cun:Cul210932_0552 or cul:CULC22_00541 or cun:Cul210932_0562 or cue:CULC0102_2177 | -
Methylmalonyl-Coa Epimerase | L-methylmalonyl-CoA <=> D-methylmalonyl-CoA | cytosol | 5.1.99.1 | cul:CULC22_00915 | -
Unsaturated Acyl-Coa Hydratase | 2-methyl-3-hydroxy-butyryl-CoA <=> Tiglyl-CoA + H2O | cytosol | 4.2.1.17 | cun:Cul210932_0688 or dex:HWD60_13890 or cun:Cul210932_0770 | -
2-Methylbutanoyl-Coa:(Acceptor) Oxidoreductase | 2-Methylbutyryl-CoA + A <=> Tiglyl-CoA + AH2 | cytosol | 1.3.8.1, 1.3.99.12, 1.3.99.3 | boz:DBV39_08730 or fnu:FN1424 | -
2-methylpropanoyl-CoA:(acceptor) 2,3-oxidoreductase | Isobutyryl-CoA + A <=> Methacrylyl-CoA + AH2 | cytosol | 1.3.8.1, 1.3.99.-, 1.3.99.12 | boz:DBV39_08730 or fnu:FN1424 | -
(S)-3-Hydroxyisobutyryl-CoA hydro-lyase | Methacrylyl-CoA + H2O <=> (S)-3-Hydroxyisobutyryl-CoA | cytosol | 4.2.1.17 | cun:Cul210932_0688 or dex:HWD60_13890 or cun:Cul210932_0770 | -
3-Hydroxy-2-methylpropanoate:NAD+ oxidoreductase | (2R)-3-hydroxy-2-methylpropanoate + NAD <=> (2S)-2-methyl-3-oxopropanoate + NADH + H+ | cytosol | 1.1.1.31, 1.1.1.35 | cun:Cul210932_0212 or cun:Cul210932_0340 or blut:EW640_11700 | -
Valine Transaminase | L-Valine + 2-Oxoglutarate <=> 3-Methyl-2-oxobutanoate + L-Glutamate | cytosol | 2.6.1.42, 2.6.1.6 | cun:Cul210932_1621 | -
Isoleucine Transaminase | L-Isoleucine + 2-Oxoglutarate <=> 3MOP + L-Glutamate | cytosol | 2.6.1.42 | cun:Cul210932_1621 | -
BRANCHED-CHAINAMINOTRANSFERLEU-RXN | 2-Oxoglutarate + L-Leucine <=> 4MOP + L-Glutamate | cytosol | 2.6.1.42, 2.6.1.6, 2.6.1.67 | cun:Cul210932_1621 | -
L-3-Amino-isobutanoate:2-oxoglutarate aminotransferase | L-3-Amino-isobutyrate + 2-Oxoglutarate <=> 3-Oxo-2-methylpropanoate + L-Glutamate | cytosol | 2.6.1.22 | cun:Cul210932_2295 | -
(R)-Methylmalonyl-Coa Coa-Carbonylmutase | L-methylmalonyl-CoA <=> Succinyl-CoA | cytosol | 5.4.99.2 | cul:CULC22_01139 or cuc:CULC809_01125 | -
Isovaleryl-Coa Dehydrogenase | Isovaleryl-CoA + FAD <=> FADH2 + Dimethylacryloyl-CoA | cytosol | 1.3.8.4, 1.3.99.10, 1.3.99.3 | boz:DBV39_08730 | -
Enoyl-Coa Hydratase, 3-Hydroxyisovaleryl-Coa Forming | Dimethylacryloyl-CoA + H2O <=> 3-Hydroxyisovaleryl-CoA | cytosol | 4.2.1.17 | cun:Cul210932_0688 or dex:HWD60_13890 or cun:Cul210932_0770 | -